Lactobacillus camelliae DSM 22697 = JCM 13995 (Tjmoutinho/Lactobacillus): Starch and sucrose metabolism
Organism: Lacticaseibacillus camelliae DSM 22697 = JCM 13995
10 reactions and 27 genes.
The model file names no subsystems; reactions are grouped by the subsystem or pathway that their identifiers have in BiGG, VMH, KEGG or MetaCyc, so a group may be only a fragment of its pathway.

reaction | equation | compartment | EC | gene rule | PMID
ATP:alpha-D-glucose-1-phosphate adenylyltransferase | ATP + Glucose-1-phosphate ⇌ PPi + ADPglucose | cytosol | 2.7.7.27 | (1423730_._3_._peg_._317 or 1423730_._3_._peg_._319) and 1423730_._3_._peg_._320 | -
alpha,alpha-Trehalose:orthophosphate beta-D-glucosyltransferase | Phosphate + TRHL ⇌ D-Glucose + beta-D-Glucose 1-phosphate | cytosol | 2.4.1.64 | (1423730_._3_._peg_._1601 or 1423730_._3_._peg_._1857 or 1423730_._3_._peg_._1858 or 1423730_._3_._peg_._2051) and (1423730_._3_._peg_._1601 or 1423730_._3_._peg_._2051) | -
Maltose:phosphate 1-beta-D-glucosyltransferase | Phosphate + Maltose ⇌ D-Glucose + beta-D-Glucose 1-phosphate | cytosol | 2.4.1.8 | (1423730_._3_._peg_._1601 or 1423730_._3_._peg_._1857 or 1423730_._3_._peg_._1858 or 1423730_._3_._peg_._2051) and (1423730_._3_._peg_._1601 or 1423730_._3_._peg_._2051) | -
Maltodextrin glucosidase (maltotriose) | H2O + Amylotriose ⇌ D-Glucose + Maltose | cytosol | 2.4.1.8, 3.2.1.20 | 1423730_._3_._peg_._1861 or 1423730_._3_._peg_._2458 | -
Dextrin 6-alpha-D-glucanohydrolase | H2O + Starch ⇌ D-Glucose + Amylose | cytosol | 3.2.1.33 | 1423730_._3_._peg_._3171 | -
maltose glucohydrolase | H2O + Maltose → 2 D-Glucose | cytosol | 3.2.1.20 | (1423730_._3_._peg_._1861 or 1423730_._3_._peg_._2458) or (1423730_._3_._peg_._1709 or 1423730_._3_._peg_._1710 or 1423730_._3_._peg_._1711 or 1423730_._3_._peg_._278 or 1423730_._3_._peg_._279) | -
beta-D-Glucose 1-phosphate 1,6-phosphomutase | beta-D-Glucose 1-phosphate ⇌ beta-D-Glucose 6-phosphate | cytosol | 5.4.2.6 | (1423730_._3_._peg_._1608 or 1423730_._3_._peg_._1855 or 1423730_._3_._peg_._1856 or 1423730_._3_._peg_._499) or (1423730_._3_._peg_._1608 or 1423730_._3_._peg_._1855 or 1423730_._3_._peg_._1856 or 1423730_._3_._peg_._499) | -
cellobiose glucohydrolase | H2O + CELB → 2 beta-D-Glucose | cytosol | 3.2.1.21 | 1423730_._3_._peg_._2399 or 1423730_._3_._peg_._2408 or 1423730_._3_._peg_._2409 or 1423730_._3_._peg_._2410 or 1423730_._3_._peg_._3492 or 1423730_._3_._peg_._3493 or 1423730_._3_._peg_._3501 | -
3-phospho-D-glyceroyl-phosphate:alpha-D-glucose-1-phosphate 6-phosphotransferase | H+ + Glucose-1-phosphate + 1,3-Bisphospho-D-glycerate ⇌ 3-Phosphoglycerate + alpha-D-glucose-1,6-biphosphate | cytosol | 2.7.1.106 | 1423730_._3_._peg_._439 | -
cellobiose glucohydrolase | H2O + CELB → 2 D-Glucose | cytosol | 3.2.1.21, 3.2.1.74 | 1423730_._3_._peg_._2399 or 1423730_._3_._peg_._2408 or 1423730_._3_._peg_._2409 or 1423730_._3_._peg_._2410 or 1423730_._3_._peg_._3492 or 1423730_._3_._peg_._3493 or 1423730_._3_._peg_._3501 | -

Genes: 1423730_._3_._peg_._1861, 1423730_._3_._peg_._2458, 1423730_._3_._peg_._1709, 1423730_._3_._peg_._1710, 1423730_._3_._peg_._1711, 1423730_._3_._peg_._278, 1423730_._3_._peg_._279, 1423730_._3_._peg_._317, 1423730_._3_._peg_._319, 1423730_._3_._peg_._320, 1423730_._3_._peg_._1601, 1423730_._3_._peg_._1857, 1423730_._3_._peg_._1858, 1423730_._3_._peg_._2051, 1423730_._3_._peg_._2399, 1423730_._3_._peg_._2408, 1423730_._3_._peg_._2409, 1423730_._3_._peg_._2410, 1423730_._3_._peg_._3492, 1423730_._3_._peg_._3493, 1423730_._3_._peg_._3501, 1423730_._3_._peg_._439, 1423730_._3_._peg_._1608, 1423730_._3_._peg_._1855, 1423730_._3_._peg_._1856, 1423730_._3_._peg_._499, 1423730_._3_._peg_._3171